filtered-Reactions.tbl (DriesClose/Validation-PaRMMoSaHN): ricinoleate biosynthesis
Organism: an organism or community that the file does not name
4 reactions and 1 gene.

1. CDP-choline:1,2-diacyl-sn-glycerol cholinephosphotransferase (rxn05971_c0), EC 2.7.8.2, 2.7.8.16
   CDPcholine + 1,2-Diacyl-sn-glycerol -> H+ + CMP + Lecithin  (cytosol)
   Genes: EGBHEG_20505
   KEGG R01321; MetaNetX MNXR106923

2. CDP-choline:1-alkyl-2-acetylglycerol cholinephosphotransferase (rxn06652_c0), EC 2.7.8.2, 2.7.8.16
   CDPcholine + 1-Alkyl-2-acetyl-sn-glycerol <-> H+ + CMP + 2-Acetyl-1-alkyl-sn-glycero-3-phosphocholine  (cytosol)
   Genes: EGBHEG_20505
   KEGG R04321; MetaNetX MNXR108810

3. CMP-N-trimethyl-2-aminoethylphosphonate:1,2-diacylglycerol cholinephosphotransferase (rxn06812_c0), EC 2.7.8.2, 2.7.8.16
   1,2-Diacyl-sn-glycerol + CMP-2-trimethylaminoethylphosphonate <-> H+ + CMP + Diacylglyceryl-2-trimethylaminoethylphosphonate  (cytosol)
   Genes: EGBHEG_20505
   KEGG R04922; MetaNetX MNXR109221

4. rxn07266 (rxn07266_c0), EC 2.7.8.2, 2.7.8.16
   CDPcholine + 1-Alkyl-2-acylglycerol <-> H+ + CMP + 1-Radyl-2-acyl-sn-glycero-3-phosphocholine  (cytosol)
   Genes: EGBHEG_20505
   MetaNetX MNXR95531